One subsystem of cleanWorkspace (franciscozorrilla/Chalmers-iGEM2018), a genome-scale metabolic model of an organism or community that the file does not name: 6 reactions.

1. LL-2,6-Diaminoheptanedioate 2-epimerase, EC 5.1.1.7
   LL-2,6-Diaminoheptanedioate ⇌ meso-2,6-Diaminoheptanedioate  (system)

2. diaminopimelate decarboxylase, EC 4.1.1.20
   meso-2,6-Diaminoheptanedioate → CO2 + L-Lysine  (system)

3. dihydrodipicolinate synthase, EC 4.2.1.52
   L-Aspartate 4-semialdehyde + Pyruvate → 2,3-Dihydrodipicolinate + 2 H2O  (system)

4. dihydrodipicolinate reductase (NADPH), EC 1.3.1.26
   2,3-Dihydrodipicolinate + NADPH → NADP+ + 2,3,4,5-Tetrahydrodipicolinate  (system)

5. LL-2,6-diaminoheptanedioate:2-oxoglutarate aminotransferase, EC 2.6.1.83
   2-Oxoglutarate + LL-2,6-Diaminoheptanedioate ⇌ L-Glutamate + H2O + 2,3,4,5-Tetrahydrodipicolinate  (system)

6. N6-(L-1,3-Dicarboxypropyl)-L-lysine:NAD+ oxidoreductase, EC 1.5.1.7
   H2O + NAD+ + N6-(L-1,3-Dicarboxypropyl)-L-lysine → 2-Oxoglutarate + L-Lysine + NADH  (system)

Subsystem: Lysine biosynthesis